One subsystem of AGORA2 Lactobacillus fermentum ATCC 14931, a genome-scale metabolic model of Lactobacillus fermentum ATCC 14931, version 2.01: 47 reactions and 22 genes.
Reactions are grouped by the subsystem they have in other AGORA2 strains.

- N-Acetyl-beta-D-mannosaminyl-1,4-N-acetyl-D- glucosaminyldiphosphoundecaprenol + 45 CDPglycerol <=> 45 CMP + 45 H+ + Prenol-45n teichoic acid in the cytoplasm. CDP-glycerol polyglycerophosphate glycerophosphotransferase, no gene assigned.
- 45 D-alanine + 45 ATP + Prenol-45n teichoic acid => 45 AMP + 45 H2O + 45 Diphosphate + Prenol-45n teichoic acid-alanine substituted in the cytoplasm. D-alanine-polyphosphoribitol ligase, encoded by 525325.3.peg.715 and 525325.3.peg.716 and 525325.3.peg.717 and 525325.3.peg.718.
- Peptidoglycan polymer (n-1 subunits) + Prenol-45n teichoic acid-alanine substituted <=> glycerol teichoic acid (n=45), linked, D-ala substituted + Undecaprenyl phosphate in the cytoplasm. Teichoic acid D-alanine substituted export, no gene assigned.
- UDP-N-acetyl-alpha-D-glucosamine(2-) + Undecaprenyl phosphate => UMP + Undecaprenyl diphospho N-acetyl-glucosamine in the cytoplasm. UDP-N-acetylglucosamine:undecaprenylphosphate N-acetylglucosamine -1-phosphate transferase (EC 2.7.8.33), no gene assigned.
- H2O + 30 UDP-N-acetyl-D-galactosamine(2-) + 30 UDPglucose <=> minor teichoic acid (acetylgalactosamine glucose phosphate, n=30) + 30 UDP + 30 UMP in the cytoplasm. Minor teichoic acid synthesis (n=30), no gene assigned.
- UDP-N-acetylmuramoyl-L-alanyl-gamma-D-glutamyl-L-lysyl-D-alanyl-D-alanine + Undecaprenyl phosphate => Undecaprenyl-diphospho-N-acetylmuramoyl-L-alanyl-gamma-D-glutamyl-L-lysyl-D-alanyl-D-alanine + UMP in the cytoplasm. phospho-N-acetylmuramoyl-pentapeptide-transferase (gamma-glutamate) (EC 2.7.8.13), encoded by 525325.3.peg.402.
- Undecaprenyl-diphospho-N-acetylmuramoyl-L-alanyl-gamma-D-glutamyl-L-lysyl-D-alanyl-D-alanine + UDP-N-acetyl-alpha-D-glucosamine(2-) => H+ + Undecaprenyl-diphospho-N-acetylmuramoyl-(N-acetylglucosamine)-L-alanyl-gamma-D-glutamyl-L-lysyl-D-alanyl-D-alanine + UDP in the cytoplasm. UDP-N-acetylglucosamine-N-acetylmuramyl-(pentapeptide)pyrophosphoryl-undecaprenol N-acetylglucosamine transferase (EC 2.4.1.227), encoded by 525325.3.peg.400.
- ATP + Ammonium + Undecaprenyl-diphospho-N-acetylmuramoyl-(N-acetylglucosamine)-L-alanyl-gamma-D-glutamyl-L-lysyl-D-alanyl-D-alanine => ADP + H+ + phosphate + Undecaprenyl-diphospho-N-acetylmuramoyl-(N-acetylglucosamine)-L-alanyl-D-isoglutaminyl-L-lysyl-D-alanyl-D-alanine in the cytoplasm. glutamine synthetase (uaaGgla) (EC 6.3.1.2), encoded by 525325.3.peg.1426.
- Undecaprenyl phosphate + UDP-N-acetylmuramoyl-L-alanyl-D-glutamyl-meso-2,6-diaminopimeloyl-D-alanyl-D-alanine => Undecaprenyl-diphospho-N-acetylmuramoyl-L-alanyl-D-glutamyl-meso-2,6-diaminopimeloyl-D-alanyl-D-alanine + UMP in the cytoplasm. phospho-N-acetylmuramoyl-pentapeptide-transferase (meso-2,6-diaminopimelate) (EC 2.7.8.13), encoded by 525325.3.peg.402.
- UDP-N-acetyl-alpha-D-glucosamine(2-) + Undecaprenyl-diphospho-N-acetylmuramoyl-L-alanyl-D-glutamyl-meso-2,6-diaminopimeloyl-D-alanyl-D-alanine => H+ + Undecaprenyl-diphospho-N-acetylmuramoyl-(N-acetylglucosamine)-L-ala-D-glu-meso-2,6-diaminopimeloyl-D-ala-D-ala + UDP in the cytoplasm. UDP-N-acetylglucosamine-N-acetylmuramyl-(pentapeptide)pyrophosphoryl-undecaprenol N-acetylglucosamine transferase (EC 2.4.1.227), encoded by 525325.3.peg.400.
- ATP + Ammonium + Undecaprenyl-diphospho-N-acetylmuramoyl-(N-acetylglucosamine)-L-ala-D-glu-meso-2,6-diaminopimeloyl-D-ala-D-ala => ADP + H+ + phosphate + Undecaprenyl-diphospho-N-acetylmuramoyl-(N-acetylglucosamine)-L-alanyl-D-glutaminyl-meso-2,6-diaminopimeloyl-D-alanyl-D-alanine in the cytoplasm. glutamine synthetase (uaagmda) (EC 6.3.1.2), encoded by 525325.3.peg.1426.
- Peptidoglycan polymer (n-1 subunits) + H+ + Undecaprenyl-diphospho-N-acetylmuramoyl-(N-acetylglucosamine)-L-ala-D-glu-meso-2,6-diaminopimeloyl-D-ala-D-ala => Peptidoglycan polymer (n subunits) + CO2 + Undecaprenyl diphosphate in the cytoplasm. Peptidoglycan subunit synthesis, encoded by 525325.3.peg.1170 or 525325.3.peg.1364.
- H2O + Undecaprenyl diphosphate => H+ + phosphate + Undecaprenyl phosphate in the cytoplasm. undecaprenyl-diphosphatase (EC 3.6.1.27), encoded by 525325.3.peg.97.
- Peptidoglycan polymer (n-1 subunits) + Prenol-45n teichoic acid-glucose substituted <=> glycerol teichoic acid (n=45), linked, glucose substituted + Undecaprenyl phosphate in the cytoplasm. Teichoic acid glucose substituted export, no gene assigned.
- Peptidoglycan polymer (n-1 subunits) + Prenol-45n teichoic acid <=> glycerol teichoic acid (n=45), linked, unsubstituted + Undecaprenyl phosphate in the cytoplasm. Teichoic acid unsubstituted export, no gene assigned.
- Prenol-45n teichoic acid + 45 UDPglucose <=> 45 H+ + Prenol-45n teichoic acid-glucose substituted + 45 UDP in the cytoplasm. Polyglycerol-phosphate alpha-glucosyltransferase, encoded by 525325.3.peg.706 and 525325.3.peg.707.
- Acetyl-CoA + D-Glucosamine 1-phosphate => N-Acetyl-D-glucosamine 1-phosphate + CoA + H+ in the cytoplasm. glucosamine-1-phosphate N-acetyltransferase (EC 2.3.1.157), encoded by 525325.3.1526_5_4.peg.
- ATP + Ammonium + Undecaprenyl-diphospho-N-acetylmuramoyl-(N-acetylglucosamine)-L-alanyl-D-glutamyl-L-lysyl-D-alanyl-D-alanine => ADP + H+ + phosphate + Undecaprenyl-diphospho-N-acetylmuramoyl-(N-acetylglucosamine)-L-alanyl-D-glutaminyl-L-lysyl-D-alanyl-D-alanine in the cytoplasm. glutamine synthetase (uaaAgld) (EC 6.3.1.2), encoded by 525325.3.peg.1426.
- Glycerol 3-phosphate + fa6coa,Iso-C16:0 CoA Isohexadecanoyl-CoA <=> 1-hexadecanoyl-sn-glycerol 3-phosphate + CoA in the cytoplasm. Hexadecanoyl(palmitoyl)-glycerol-3-phosphate O-acyltransferase, encoded by 525325.3.peg.1105 and 525325.3.peg.1460.
- D-Glucosamine 1-phosphate <=> D-Glucosamine 6-phosphate in the cytoplasm. phosphoglucosamine mutase (EC 5.4.2.10), encoded by 525325.3.802_3.peg or 525325.3.834_3.peg.
- Glycerol 3-phosphate + Stearoyl-CoA (n-C18:0CoA) => 1-octadecanoyl-sn-glycerol 3-phosphate + CoA in the cytoplasm. Stearoyl-glycerol-3-phosphate O-acyltransferase, encoded by 525325.3.peg.1105 and 525325.3.peg.1460.
- Glycerol 3-phosphate + Tetradecanoyl-CoA (n-C14:0CoA) <=> 1-tetradecanoyl-sn-glycerol 3-phosphate + CoA in the cytoplasm. Tetradecanoyl-CoA(myristoyl)-glycerol-3-phosphate O-acyltransferase, encoded by 525325.3.peg.1105 and 525325.3.peg.1460.
- Myristoyllipoteichoic acid (n=24), linked, unsubstituted + 24 UDPglucose <=> 24 H+ + Myristoyllipoteichoic acid (n=24), linked, glucose substituted + 24 UDP in the cytoplasm. Myristoyl-lipoteichoic acid synthesis n=24 linked glucose substituted, encoded by 525325.3.peg.706 and 525325.3.peg.707.
- Palmitoyllipoteichoic acid (n=24), linked, unsubstituted + 24 UDPglucose <=> 24 H+ + Palmitoyllipoteichoic acid (n=24), linked, glucose substituted + 24 UDP in the cytoplasm. Palmitoyl-lipoteichoic acid synthesis n=24 linked glucose substituted, encoded by 525325.3.peg.706 and 525325.3.peg.707.
- Stearoyllipoteichoic acid (n=24), linked, unsubstituted + 24 UDPglucose <=> 24 H+ + Stearoyllipoteichoic acid (n=24), linked, glucose substituted + 24 UDP in the cytoplasm. Stearoyl-lipoteichoic acsd synthesis n=24 linked glucose substituted, encoded by 525325.3.peg.706 and 525325.3.peg.707.
- Anteisopentadecanoyllipoteichoic acid (n=24), linked, unsubstituted + 24 UDPglucose <=> Anteisopentadecanoyllipoteichoic acid (n=24), linked, glucose substituted + 24 H+ + 24 UDP in the cytoplasm. Anteisopentadecanoyl-lipoteichoic acid synthesis n=24 linked glucose substituted, encoded by 525325.3.peg.706 and 525325.3.peg.707.
- Anteisoheptadecanoyllipoteichoic acid (n=24), linked, unsubstituted + 24 UDPglucose <=> Anteisoheptadecanoyllipoteichoic acid (n=24), linked, glucose substituted + 24 H+ + 24 UDP in the cytoplasm. Anteisoheptadecanoyl-lipoteichoic acid synthesis n=24 linked glucose substituted, encoded by 525325.3.peg.706 and 525325.3.peg.707.
- Isotetradecanoyllipoteichoic acid (n=24), linked, unsubstituted + 24 UDPglucose <=> 24 H+ + Isotetradecanoyllipoteichoic acid (n=24), linked, glucose substituted + 24 UDP in the cytoplasm. Isotetradecanoyl-lipoteichoic acid synthesis n=24 linked glucose substituted, encoded by 525325.3.peg.706 and 525325.3.peg.707.
- Isopentadecanoyllipoteichoic acid (n=24), linked, unsubstituted + 24 UDPglucose <=> 24 H+ + Isopentadecanoyllipoteichoic acid (n=24), linked, glucose substituted + 24 UDP in the cytoplasm. Isopentadecanoyl-lipoteichoic acid synthesis n=24 linked glucose substituted, encoded by 525325.3.peg.706 and 525325.3.peg.707.
- Isohexadecanoyllipoteichoic acid (n=24), linked, unsubstituted + 24 UDPglucose <=> 24 H+ + Isohexadecanoyllipoteichoic acid (n=24), linked, glucose substituted + 24 UDP in the cytoplasm. Isohexadecanoyl-lipoteichoic acid synthesis n=24 linked glucose substituted, encoded by 525325.3.peg.706 and 525325.3.peg.707.
- Isoheptadecanoyllipoteichoic acid (n=24), linked, unsubstituted + 24 UDPglucose <=> 24 H+ + Isoheptadecanoyllipoteichoic acid (n=24), linked, glucose substituted + 24 UDP in the cytoplasm. Isoheptadecanoyl-lipoteichoic acid synthesis n=24 linked glucose substituted, encoded by 525325.3.peg.706 and 525325.3.peg.707.
- 24 D-alanine + 24 ATP + Myristoyllipoteichoic acid (n=24), linked, unsubstituted => 24 AMP + 24 H2O + Myristoyllipoteichoic acid (n=24), linked, D-alanine substituted + 24 Diphosphate in the cytoplasm. Myristoyl-lipoteichoic acid synthesis n=24 unlinked D-alanine substituted, encoded by 525325.3.peg.715.
- 24 D-alanine + 24 ATP + Palmitoyllipoteichoic acid (n=24), linked, unsubstituted => 24 AMP + 24 H2O + Palmitoyllipoteichoic acid (n=24), linked, D-alanine substituted + 24 Diphosphate in the cytoplasm. Palmitoyl-lipoteichoic acid synthesis n=24 unlinked D-alanine substituted, encoded by 525325.3.peg.715.
- 24 D-alanine + 24 ATP + Stearoyllipoteichoic acid (n=24), linked, unsubstituted => 24 AMP + 24 H2O + 24 Diphosphate + Stearoyllipoteichoic acid (n=24), linked, D-alanine substituted in the cytoplasm. Stearoyl-lipoteichoic acid synthesis n=24 unlinked D-alanine substituted, encoded by 525325.3.peg.715.
- Anteisopentadecanoyllipoteichoic acid (n=24), linked, unsubstituted + 24 D-alanine + 24 ATP => Anteisopentadecanoyllipoteichoic acid (n=24), linked, D-alanine substituted + 24 AMP + 24 H2O + 24 Diphosphate in the cytoplasm. Anteisopentadecanoyl-lipoteichoic acid synthesis n=24 unlinked D-alanine substituted, encoded by 525325.3.peg.715.
- Anteisoheptadecanoyllipoteichoic acid (n=24), linked, unsubstituted + 24 D-alanine + 24 ATP => Anteisoheptadecanoyllipoteichoic acid (n=24), linked, D-alanine substituted + 24 AMP + 24 H2O + 24 Diphosphate in the cytoplasm. Anteisoheptadecanoyl-lipoteichoic acid synthesis n=24 unlinked D-alanine substituted, encoded by 525325.3.peg.715.
- 24 D-alanine + 24 ATP + Isotetradecanoyllipoteichoic acid (n=24), linked, unsubstituted => 24 AMP + 24 H2O + Isotetradecanoyllipoteichoic acid (n=24), linked, D-alanine substituted + 24 Diphosphate in the cytoplasm. Isotetradecanoyl-lipoteichoic acid synthesis n=24 unlinked D-alanine substituted, encoded by 525325.3.peg.715.
- 24 D-alanine + 24 ATP + Isopentadecanoyllipoteichoic acid (n=24), linked, unsubstituted => 24 AMP + 24 H2O + Isopentadecanoyllipoteichoic acid (n=24), linked, D-alanine substituted + 24 Diphosphate in the cytoplasm. Isopentadecanoyl-lipoteichoic acid synthesis n=24 unlinked D-alanine substituted, encoded by 525325.3.peg.715.
- 24 D-alanine + 24 ATP + Isohexadecanoyllipoteichoic acid (n=24), linked, unsubstituted => 24 AMP + 24 H2O + Isohexadecanoyllipoteichoic acid (n=24), linked, D-alanine substituted + 24 Diphosphate in the cytoplasm. Isohexadecanoyl-lipoteichoic acid synthesis n=24 unlinked D-alanine substituted, encoded by 525325.3.peg.715.
- 24 D-alanine + 24 ATP + Isoheptadecanoyllipoteichoic acid (n=24), linked, unsubstituted => 24 AMP + 24 H2O + Isoheptadecanoyllipoteichoic acid (n=24), linked, D-alanine substituted + 24 Diphosphate in the cytoplasm. Isoheptadecanoyl-lipoteichoic acid synthesis n=24 unlinked D-alanine substituted, encoded by 525325.3.peg.715.
- H+ + NADPH + UDP-N-acetyl-3-O-(1-carboxyvinyl)-D-glucosamine => NADP+ + UDP-N-acetylmuramate in the cytoplasm. UDP-N-acetylenolpyruvoylglucosamine reductase (EC 1.1.1.158), encoded by 525325.3.peg.831.
- L-alanine + ATP + UDP-N-acetylmuramate => ADP + H+ + phosphate + UDP-N-acetylmuramoyl-L-alanine in the cytoplasm. UDP-N-acetylmuramoyl-L-alanine synthetase (EC 6.3.2.8), encoded by 525325.3.peg.1377.
- ATP + D-Glutamate + UDP-N-acetylmuramoyl-L-alanine => ADP + H+ + phosphate + UDP-N-acetylmuramoyl-L-alanyl-D-glutamate in the cytoplasm. UDP-N-acetylmuramoyl-L-alanyl-D-glutamate synthetase (EC 6.3.2.9), encoded by 525325.3.peg.401.
- meso-2,6-Diaminoheptanedioate + ATP + UDP-N-acetylmuramoyl-L-alanyl-D-glutamate => ADP + H+ + phosphate + UDP-N-acetylmuramoyl-L-alanyl-D-gamma-glutamyl-meso-2,6-diaminopimelate in the cytoplasm. UDP-N-acetylmuramoyl-L-alanyl-D-glutamyl-meso-2,6-diaminopimelate synthetase (EC 6.3.2.13), no gene assigned.
- D-Alanyl-D-alanine + ATP + UDP-N-acetylmuramoyl-L-alanyl-D-gamma-glutamyl-meso-2,6-diaminopimelate => ADP + H+ + phosphate + UDP-N-acetylmuramoyl-L-alanyl-D-glutamyl-meso-2,6-diaminopimeloyl-D-alanyl-D-alanine in the cytoplasm. UDP-N-acetylmuramoyl-L-alanyl-D-glutamyl-meso-2,6-diaminopimeloyl-D-alanyl-D-alanine synthetase (EC 6.3.2.15), encoded by 525325.3.peg.1542.
- Farnesyl diphosphate + 8 Isopentenyl diphosphate => 8 Diphosphate + Undecaprenyl diphosphate in the cytoplasm. Undecaprenyl diphosphate synthase (EC 2.5.1.31), no gene assigned.
- 2-Octaprenyl-6-methoxy-1,4-benzoquinone + S-Adenosyl-L-methionine => 2-Octaprenyl-3-methyl-6-methoxy-1,4-benzoquinone + S-Adenosyl-L-homocysteine + H+ in the cytoplasm. URFGTT (EC 2.1.1.-), encoded by 525325.3.1274_13.peg.

Genes: 525325.3.peg.715, 525325.3.peg.716, 525325.3.peg.717, 525325.3.peg.718, 525325.3.1526_5_4.peg, 525325.3.peg.1426, 525325.3.peg.1105, 525325.3.peg.1460, 525325.3.peg.402, 525325.3.peg.1170, 525325.3.peg.1364, 525325.3.802_3.peg, 525325.3.834_3.peg, 525325.3.peg.706, 525325.3.peg.707, 525325.3.peg.400, 525325.3.peg.401, 525325.3.peg.1377, 525325.3.peg.831, 525325.3.peg.97, 525325.3.peg.1542, 525325.3.1274_13.peg

Subsystem: Cell wall biosynthesis